AGORA2 Enterococcus faecalis TX0027: Glycerophospholipid metabolism (part 2 of 2)
Organism: Enterococcus faecalis TX0027
175 reactions and 54 genes.

90. isotetradecanoyl-glycerol-3-phosphate O-acyltransferase (G3PATI14), EC 2.3.1.15
   Glycerol 3-phosphate + H+ + fa1coa,Iso-C14:0 CoA Isotetradecanoyl-CoA -> 1-isotetradecanoyl-sn-glycerol 3-phosphate (12-methyl-tridecanoyl, iso-C14) + CoA  (cytosol)
   Genes: WP_002360243.1 or (HMPREF9501_RS15110 and HMPREF9501_RS05410)

91. isotetradecanoyl-1-acylglycerol-3-phosphate O-acyltransferase (ACOAAGPATI14), EC 2.3.1.51
   1-isotetradecanoyl-sn-glycerol 3-phosphate (12-methyl-tridecanoyl, iso-C14) + fa1coa,Iso-C14:0 CoA Isotetradecanoyl-CoA -> CoA + H+ + 1,2-diisotetradecanoyl-sn-glycerol 3-phosphate (12-methyl-tridecanoyl, iso-C14)  (cytosol)
   Genes: HMPREF9501_RS13655 or WP_002356461.1

92. isotetradecanoyl-phosphatidate cytidylyltransferase (DASYNI14), EC 2.7.7.41
   CTP + H+ + 1,2-diisotetradecanoyl-sn-glycerol 3-phosphate (12-methyl-tridecanoyl, iso-C14) -> CDP-1,2-diisotetradecanoylglycerol (12-methyl-tridecanoyl, iso-C14) + Diphosphate  (cytosol)
   Genes: WP_002359680.1 or HMPREF9501_RS10650

93. isotetradecanoyl-CDPdiacylglycerolsn-glycerol-3-phosphate 3-phosphatidyltransferase (PGSAI14), EC 2.7.8.5
   CDP-1,2-diisotetradecanoylglycerol (12-methyl-tridecanoyl, iso-C14) + Glycerol 3-phosphate -> CMP + H+ + Phosphatidylglycerophosphate (12-methyltridecanoyl, iso-C14)  (cytosol)
   Genes: HMPREF9501_RS15295 or WP_002365382.1

94. isotetradecanoyl-Phosphatidylglycerophosphate phosphohydrolase (PGPPI14), EC 3.1.3.27
   H2O + Phosphatidylglycerophosphate (12-methyltridecanoyl, iso-C14) -> Phosphatidylglycerol (12-methyltridecanoyl, iso-C14) + phosphate  (cytosol)
   Genes: WP_010710809.1

95. isopentadecanoyl-glycerol-3-phosphate O-acyltransferase (G3PATI15), EC 2.3.1.15
   Glycerol 3-phosphate + H+ + fa3coa,Iso-C15:0 CoA Isopentadecanoyl-CoA -> 1-isopentadecanoyl-sn-glycerol 3-phosphate (13-methyl-tetradecanoyl, iso-C15) + CoA  (cytosol)
   Genes: WP_002360243.1 or (HMPREF9501_RS05410 and HMPREF9501_RS15110)

96. isopentadecanoyl-1-acylglycerol-3-phosphate O-acyltransferase (ACOAAGPATI15), EC 2.3.1.51
   1-isopentadecanoyl-sn-glycerol 3-phosphate (13-methyl-tetradecanoyl, iso-C15) + fa3coa,Iso-C15:0 CoA Isopentadecanoyl-CoA -> CoA + H+ + 1,2-diisopentadecanoyl-sn-glycerol 3-phosphate (13-methyl-tetradecanoyl, iso-C15)  (cytosol)
   Genes: HMPREF9501_RS13655 or WP_002356461.1

97. isopentadecanoyl-phosphatidate cytidylyltransferase (DASYNI15), EC 2.7.7.41
   CTP + H+ + 1,2-diisopentadecanoyl-sn-glycerol 3-phosphate (13-methyl-tetradecanoyl, iso-C15) -> CDP-1,2-diisopentadecanoylglycerol (13-methyl-tetradecanoyl, iso-C15) + Diphosphate  (cytosol)
   Genes: HMPREF9501_RS10650 or WP_002359680.1

98. isopentadecanoyl-CDPdiacylglycerolsn-glycerol-3-phosphate 3-phosphatidyltransferase (PGSAI15), EC 2.7.8.5
   CDP-1,2-diisopentadecanoylglycerol (13-methyl-tetradecanoyl, iso-C15) + Glycerol 3-phosphate -> CMP + H+ + Phosphatidylglycerophosphate (13-methyltetradecanoyl, iso-C15)  (cytosol)
   Genes: WP_002365382.1 or HMPREF9501_RS15295

99. isopentadecanoyl-Phosphatidylglycerophosphate phosphohydrolase (PGPPI15), EC 3.1.3.27
   H2O + Phosphatidylglycerophosphate (13-methyltetradecanoyl, iso-C15) -> Phosphatidylglycerol (13-methyltetradecanoyl, iso-C15) + phosphate  (cytosol)
   Genes: WP_010710809.1

100. isohexadecanoyl-glycerol-3-phosphate O-acyltransferase (G3PATI16), EC 2.3.1.15
   Glycerol 3-phosphate + H+ + fa6coa,Iso-C16:0 CoA Isohexadecanoyl-CoA -> 1-isohexadecanoyl-sn-glycerol 3-phosphate (14-methyl-pentadecanoyl, iso-C16) + CoA  (cytosol)
   Genes: WP_002360243.1 or (HMPREF9501_RS05410 and HMPREF9501_RS15110)

101. isohexadecanoyl-1-acylglycerol-3-phosphate O-acyltransferase (ACOAAGPATI16), EC 2.3.1.51
   1-isohexadecanoyl-sn-glycerol 3-phosphate (14-methyl-pentadecanoyl, iso-C16) + fa6coa,Iso-C16:0 CoA Isohexadecanoyl-CoA -> CoA + H+ + 1,2-diisohexadecanoyl-sn-glycerol 3-phosphate (14-methyl-pentadecanoyl, iso-C16)  (cytosol)
   Genes: WP_002356461.1 or HMPREF9501_RS13655

102. isohexadecanoyl-phosphatidate cytidylyltransferase (DASYNI16), EC 2.7.7.41
   CTP + H+ + 1,2-diisohexadecanoyl-sn-glycerol 3-phosphate (14-methyl-pentadecanoyl, iso-C16) -> CDP-1,2-diisohexadecanoylglycerol (14-methyl-pentadecanoyl, iso-C16) + Diphosphate  (cytosol)
   Genes: HMPREF9501_RS10650 or WP_002359680.1

103. isohexadecanoyl-CDPdiacylglycerolsn-glycerol-3-phosphate 3-phosphatidyltransferase (PGSAI16), EC 2.7.8.5
   CDP-1,2-diisohexadecanoylglycerol (14-methyl-pentadecanoyl, iso-C16) + Glycerol 3-phosphate -> CMP + H+ + Phosphatidylglycerophosphate (14-methylpentadecanoyl, iso-C16)  (cytosol)
   Genes: WP_002365382.1 or HMPREF9501_RS15295

104. isohexadecanoyl-Phosphatidylglycerophosphate phosphohydrolase (PGPPI16), EC 3.1.3.27
   H2O + Phosphatidylglycerophosphate (14-methylpentadecanoyl, iso-C16) -> Phosphatidylglycerol (14-methylpentadecanoyl, iso-C16) + phosphate  (cytosol)
   Genes: WP_010710809.1

105. isoheptadecanoyl-glycerol-3-phosphate O-acyltransferase (G3PATI17), EC 2.3.1.15
   Glycerol 3-phosphate + fa11coa, Iso-C17:0 CoA Isoheptadecanoyl-CoA -> 1-isoheptadecanoyl-sn-glycerol 3-phosphate (15-methyl-hexadecanoyl, iso-C17) + CoA  (cytosol)
   Genes: WP_002360243.1 or (HMPREF9501_RS15110 and HMPREF9501_RS05410)

106. isoheptadecanoyl-1-acylglycerol-3-phosphate O-acyltransferase (ACOAAGPATI17), EC 2.3.1.51
   1-isoheptadecanoyl-sn-glycerol 3-phosphate (15-methyl-hexadecanoyl, iso-C17) + fa11coa, Iso-C17:0 CoA Isoheptadecanoyl-CoA -> CoA + 1,2-diisoheptadecanoyl-sn-glycerol 3-phosphate (15-methyl-hexadecanoyl, iso-C17)  (cytosol)
   Genes: WP_002356461.1 or HMPREF9501_RS13655

107. isoheptadecanoyl-phosphatidate cytidylyltransferase (DASYNI17), EC 2.7.7.41
   CTP + H+ + 1,2-diisoheptadecanoyl-sn-glycerol 3-phosphate (15-methyl-hexadecanoyl, iso-C17) -> CDP-1,2-diisoheptadecanoylglycerol (15-methyl-hexadecanoyl, iso-C17) + Diphosphate  (cytosol)
   Genes: WP_002359680.1 or HMPREF9501_RS10650

108. isoheptadecanoyl-CDPdiacylglycerolsn-glycerol-3-phosphate 3-phosphatidyltransferase (PGSAI17), EC 2.7.8.5
   CDP-1,2-diisoheptadecanoylglycerol (15-methyl-hexadecanoyl, iso-C17) + Glycerol 3-phosphate -> CMP + H+ + Phosphatidylglycerophosphate (15-methyl-hexadecanoyl, iso-C17)  (cytosol)
   Genes: HMPREF9501_RS15295 or WP_002365382.1

109. isoheptadecanoyl-Phosphatidylglycerophosphate phosphohydrolase (PGPPI17), EC 3.1.3.27
   H2O + Phosphatidylglycerophosphate (15-methyl-hexadecanoyl, iso-C17) -> Phosphatidylglycerol (15-methyl-hexadecanoyl, iso-C17) + phosphate  (cytosol)
   Genes: WP_010710809.1

110. isoheptadecanoyl-CDPdiacylglycerol-serine O-phosphatidyltransferase (PSSAI17), EC 2.7.8.8
   CDP-1,2-diisoheptadecanoylglycerol (15-methyl-hexadecanoyl, iso-C17) + L-serine -> CMP + H+ + Phosphatidylserine (15-methyl-hexadecanoyl, iso-C17)  (cytosol)

111. isoheptadecanoyl-phosphatidylserine decarboxylase (PSDI17), EC 4.1.1.65
   H+ + Phosphatidylserine (15-methyl-hexadecanoyl, iso-C17) -> CO2 + Phosphatidylethanolamine (15-methyl-hexadecanoyl, iso-C17)  (cytosol)

112. isoheptadecanoyl-phosphatidic acid phosphatase (PAI17P), EC 3.1.3.4
   H2O + 1,2-diisoheptadecanoyl-sn-glycerol 3-phosphate (15-methyl-hexadecanoyl, iso-C17) -> 1,2-Diisoheptadecanoyl-sn-glycerol + phosphate  (cytosol)

113. isoheptadecanoyl-Diacylglycerol kinase (IHDGK), EC 2.7.1.107
   1,2-Diisoheptadecanoyl-sn-glycerol + ATP -> ADP + H+ + 1,2-diisoheptadecanoyl-sn-glycerol 3-phosphate (15-methyl-hexadecanoyl, iso-C17)  (cytosol)
   Genes: WP_002356498.1 or HMPREF9501_RS11000 or WP_002356519.1 or WP_002391508.1 or WP_002355572.1

114. glycerol-3-phosphate cytidylyltransferase (G3PCT), EC 2.7.7.39
   CTP + Glycerol 3-phosphate + H+ -> CDPglycerol + Diphosphate  (cytosol)
   Genes: WP_002356917.1 or HMPREF9501_RS16225

115. Glycerol-3-Phosphate Dehydrogenase (NAD) (G3PD1), EC 1.1.1.94
   Glycerol 3-phosphate + NAD+ <-> Dihydroxyacetone phosphate + H+ + NADH  (cytosol)
   Genes: HMPREF9501_RS05915 or HMPREF9501_RS05915

116. Alkaline Phosphatase (ALKP), EC 3.1.3.1
   Dihydroxyacetone phosphate + H2O -> glycerone + phosphate  (cytosol)
   Genes: WP_002365280.1 or HMPREF9501_RS09400

117. glycerol-3-phosphate dehydrogenase (NADP) (G3PD2), EC 1.1.1.94
   Glycerol 3-phosphate + NADP+ -> Dihydroxyacetone phosphate + H+ + NADPH  (cytosol)
   Genes: HMPREF9501_RS05915 or HMPREF9501_RS05915

118. glycerol 3 phosphate oxidase (G3PO), EC 1.1.3.21
   Glycerol 3-phosphate + O2 -> Dihydroxyacetone phosphate + Hydrogen peroxide  (cytosol)
   Genes: WP_002365802.1 or HMPREF9501_RS06380

119. N-Acyl-L-amino-acid amidohydrolase (ALAAH)
   N-Acyl-L-amino acid + H2O <-> R total + H+ + L-2-Amino acid  (cytosol)
   Genes: WP_002365400.1

120. CTP:D-fructose-6-phosphate 1-phosphotransferase (CTPF6PT)
   CTP + D-Fructose 6-phosphate <-> CDP + D-Fructose 1,6-bisphosphate + H+  (cytosol)
   Genes: HMPREF9501_RS08945

121. diacylglycerol kinase (n-C12:0) (DAGK120), EC 2.7.1.107
   1,2-Diacyl-sn-glycerol (didodecanoyl, n-C12:0) + ATP -> ADP + H+ + 1,2-didodecanoyl-sn-glycerol 3-phosphate  (cytosol)
   Genes: WP_002355572.1 or HMPREF9501_RS11000 or WP_002356519.1 or WP_002356498.1 or WP_002391508.1

122. diacylglycerol kinase (n-C14:0) (DAGK140), EC 2.7.1.107
   1,2-Diacyl-sn-glycerol (ditetradecanoyl, n-C14:0) + ATP -> ADP + H+ + 1,2-ditetradecanoyl-sn-glycerol 3-phosphate  (cytosol)
   Genes: WP_002356498.1 or WP_002356519.1 or HMPREF9501_RS11000 or WP_002391508.1 or WP_002355572.1

123. diacylglycerol kinase (n-C14:1) (DAGK141), EC 2.7.1.107
   1,2-Diacyl-sn-glycerol (ditetradec-7-enoyl, n-C14:1) + ATP -> ADP + H+ + 1,2-ditetradec-7-enoyl-sn-glycerol 3-phosphate  (cytosol)
   Genes: WP_002355572.1 or WP_002356498.1 or WP_002356519.1 or HMPREF9501_RS11000 or WP_002391508.1

124. diacylglycerol kinase (n-C16:0) (DAGK160), EC 2.7.1.107
   1,2-Diacyl-sn-glycerol (dihexadecanoyl, n-C16:0) + ATP -> ADP + H+ + 1,2-dihexadecanoyl-sn-glycerol 3-phosphate  (cytosol)
   Genes: WP_002355572.1 or WP_002391508.1 or WP_002356498.1 or HMPREF9501_RS11000 or WP_002356519.1

125. diacylglycerol kinase (n-C16:1) (DAGK161), EC 2.7.1.107
   1,2-Diacyl-sn-glycerol (dihexadec-9-enoyl, n-C16:1) + ATP -> ADP + H+ + 1,2-dihexadec-9-enoyl-sn-glycerol 3-phosphate  (cytosol)
   Genes: WP_002355572.1 or WP_002356498.1 or HMPREF9501_RS11000 or WP_002356519.1 or WP_002391508.1

126. diacylglycerol kinase (n-C18:1) (DAGK181), EC 2.7.1.107
   1,2-Diacyl-sn-glycerol (dioctadec-11-enoyl, n-C18:1) + ATP -> ADP + H+ + 1,2-dioctadec-11-enoyl-sn-glycerol 3-phosphate  (cytosol)
   Genes: HMPREF9501_RS11000 or WP_002356519.1 or WP_002356498.1 or WP_002391508.1 or WP_002355572.1

127. Ethanolamine-Phosphate Cytidylyltransferase (EPCTX), EC 2.7.7.14
   (2-Aminoethyl)phosphonate + CTP + H+ -> CMP-2-aminoethylphosphonate + Diphosphate  (cytosol)
   Genes: HMPREF9501_RS08120

128. Glycerophosphodiester Phosphodiesterase (Glycerophosphocholine) (GPDDA1), EC 3.1.4.2, 3.1.4.46
   sn-Glycero-3-phosphocholine + H2O -> Choline + Glycerol 3-phosphate + H+  (cytosol)
   Genes: HMPREF9501_RS13050 or HMPREF9501_RS16195 or WP_002365788.1 or WP_002363211.1 or WP_002356924.1 or HMPREF9501_RS06275

129. Choline dehydrogenase (NADP) (CHOLDH)
   Choline + NADP+ <-> betaine aldehyde + H+ + NADPH  (cytosol)
   Genes: HMPREF9501_RS05380 or WP_002357501.1 or WP_002365378.1 or HMPREF9501_RS17715

130. Choline Kinase (CHOLK), EC 2.7.1.32
   ATP + Choline -> ADP + choline phosphate(1-) + H+  (cytosol)
   Genes: WP_002364716.1 or HMPREF9501_RS17735

131. anteisopentadecanoyl-Diacylglycerol kinase (IAPDGK), EC 2.7.1.107
   1,2-Dianteisopentadecanoyl-sn-glycerol + ATP -> ADP + H+ + 1,2-dianteisopentadecanoyl-sn-glycerol 3-phosphate (12-methyl-tetradecanoyl, anteiso-C15)  (cytosol)
   Genes: WP_002391508.1 or WP_002356498.1 or HMPREF9501_RS11000 or WP_002356519.1 or WP_002355572.1

132. isohexadecanoyl-Diacylglycerol kinase (IHXDGK), EC 2.7.1.107
   1,2-Diisohexadecanoyl-sn-glycerol + ATP -> ADP + H+ + 1,2-diisohexadecanoyl-sn-glycerol 3-phosphate (14-methyl-pentadecanoyl, iso-C16)  (cytosol)
   Genes: WP_002355572.1 or WP_002391508.1 or WP_002356498.1 or WP_002356519.1 or HMPREF9501_RS11000

133. isopentadecanoyl-Diacylglycerol kinase (IPDGK), EC 2.7.1.107
   1,2-Diisopentadecanoyl-sn-glycerol + ATP -> ADP + H+ + 1,2-diisopentadecanoyl-sn-glycerol 3-phosphate (13-methyl-tetradecanoyl, iso-C15)  (cytosol)
   Genes: WP_002391508.1 or HMPREF9501_RS11000 or WP_002356519.1 or WP_002356498.1 or WP_002355572.1

134. isotetradecanoyl-Diacylglycerol kinase (ITDGK), EC 2.7.1.107
   1,2-Diisotetradecanoyl-sn-glycerol + ATP -> ADP + H+ + 1,2-diisotetradecanoyl-sn-glycerol 3-phosphate (12-methyl-tridecanoyl, iso-C14)  (cytosol)
   Genes: WP_002355572.1 or WP_002356498.1 or WP_002356519.1 or HMPREF9501_RS11000 or WP_002391508.1

135. Lysolecithin 2,3-acylmutase (LPCHOL23AM)
   2-Acyl-Sn-Glycero-3-Phosphocholine <-> lysophosphatidylcholine  (cytosol)
   Genes: HMPREF9501_RS10940 or WP_002356936.1 or HMPREF9501_RS16150

136. Lysophospholipase L1 (2-acylglycerophosphoethanolamine, n-C12:0) (LPLIPAL1E120), EC 3.1.1.5
   1-Acyl-sn-glycero-3-phosphoethanolamine (n-C12:0) + H2O -> laurate + sn-Glycero-3-phosphoethanolamine + H+  (cytosol)
   Genes: HMPREF9501_RS07455

137. Glycerophosphodiester phosphodiesterase (Glycerophosphoethanolamine) (GPDDA2), EC 3.1.4.46
   sn-Glycero-3-phosphoethanolamine + H2O -> Ethanolamine + Glycerol 3-phosphate + H+  (cytosol)
   Genes: HMPREF9501_RS06275 or WP_002356924.1 or WP_002363211.1 or HMPREF9501_RS16195 or WP_002365788.1 or HMPREF9501_RS13050

138. Lysophospholipase L1 (2-acylglycerophosphoethanolamine, n-C14:0) (LPLIPAL1E140), EC 3.1.1.5
   1-Acyl-sn-glycero-3-phosphoethanolamine (n-C14:0) + H2O -> sn-Glycero-3-phosphoethanolamine + H+ + tetradecanoate (n-C14:0)  (cytosol)
   Genes: HMPREF9501_RS07455

139. Lysophospholipase L1 (2-acylglycerophosphoethanolamine, n-C14:1) (LPLIPAL1E141), EC 3.1.1.5
   1-Acyl-sn-glycero-3-phosphoethanolamine (n-C14:1) + H2O -> sn-Glycero-3-phosphoethanolamine + H+ + tetradecenoate (n-C14:1)  (cytosol)
   Genes: HMPREF9501_RS07455

140. Lysophospholipase L1 (2-acylglycerophosphoethanolamine, n-C16:0) (LPLIPAL1E160), EC 3.1.1.5
   1-Acyl-sn-glycero-3-phosphoethanolamine (n-C16:0) + H2O -> sn-Glycero-3-phosphoethanolamine + H+ + Hexadecanoate (n-C16:0)  (cytosol)
   Genes: HMPREF9501_RS07455

141. Lysophospholipase L1 (2-acylglycerophosphoethanolamine, n-C16:1) (LPLIPAL1E161), EC 3.1.1.5
   1-Acyl-sn-glycero-3-phosphoethanolamine (n-C16:1) + H2O -> sn-Glycero-3-phosphoethanolamine + H+ + Hexadecenoate (n-C16:1)  (cytosol)
   Genes: HMPREF9501_RS07455

142. Lysophospholipase L1 (2-acylglycerophosphoethanolamine, n-C18:0) (LPLIPAL1E180), EC 3.1.1.5
   1-Acyl-sn-glycero-3-phosphoethanolamine (n-C18:0) + H2O -> sn-Glycero-3-phosphoethanolamine + H+ + octadecanoate (n-C18:0)  (cytosol)
   Genes: HMPREF9501_RS07455

143. Lysophospholipase L1 (2-acylglycerophosphoethanolamine, n-C18:1) (LPLIPAL1E181), EC 3.1.1.5
   1-Acyl-sn-glycero-3-phosphoethanolamine (n-C18:1) + H2O -> sn-Glycero-3-phosphoethanolamine + H+ + octadecenoate (n-C18:1)  (cytosol)
   Genes: HMPREF9501_RS07455

144. Lysophospholipase L1 (2-acylglycerophosphoglycerol, n-C12:0) (LPLIPAL1G120), EC 3.1.1.5
   1-Acyl-sn-glycero-3-phosphoglycerol (n-C12:0) + H2O -> laurate + Glycerophosphoglycerol + H+  (cytosol)
   Genes: HMPREF9501_RS07455

145. Glycerophosphodiester phosphodiesterase (Glycerophosphoglycerol) (GPDDA4), EC 3.1.4.46
   Glycerophosphoglycerol + H2O -> Glycerol 3-phosphate + Glycerol + H+  (cytosol)
   Genes: HMPREF9501_RS16195 or WP_002365788.1 or HMPREF9501_RS13050 or WP_002363211.1 or WP_002356924.1 or HMPREF9501_RS06275

146. Lysophospholipase L1 (2-acylglycerophosphoglycerol, n-C14:0) (LPLIPAL1G140), EC 3.1.1.5
   1-Acyl-sn-glycero-3-phosphoglycerol (n-C14:0) + H2O -> Glycerophosphoglycerol + H+ + tetradecanoate (n-C14:0)  (cytosol)
   Genes: HMPREF9501_RS07455

147. Lysophospholipase L1 (2-acylglycerophosphoglycerol, n-C14:1) (LPLIPAL1G141), EC 3.1.1.5
   1-Acyl-sn-glycero-3-phosphoglycerol (n-C14:1) + H2O -> Glycerophosphoglycerol + H+ + tetradecenoate (n-C14:1)  (cytosol)
   Genes: HMPREF9501_RS07455

148. Lysophospholipase L1 (2-acylglycerophosphoglycerol, n-C16:0) (LPLIPAL1G160), EC 3.1.1.5
   1-Acyl-sn-glycero-3-phosphoglycerol (n-C16:0) + H2O -> Glycerophosphoglycerol + H+ + Hexadecanoate (n-C16:0)  (cytosol)
   Genes: HMPREF9501_RS07455

149. Lysophospholipase L1 (2-acylglycerophosphoglycerol, n-C16:1) (LPLIPAL1G161), EC 3.1.1.5
   1-Acyl-sn-glycero-3-phosphoglycerol (n-C16:1) + H2O -> Glycerophosphoglycerol + H+ + Hexadecenoate (n-C16:1)  (cytosol)
   Genes: HMPREF9501_RS07455

150. Lysophospholipase L1 (2-acylglycerophosphoglycerol, n-C18:0) (LPLIPAL1G180), EC 3.1.1.5
   1-Acyl-sn-glycero-3-phosphoglycerol (n-C18:0) + H2O -> Glycerophosphoglycerol + H+ + octadecanoate (n-C18:0)  (cytosol)
   Genes: HMPREF9501_RS07455

151. Lysophospholipase L1 (2-acylglycerophosphoglycerol, n-C18:1) (LPLIPAL1G181), EC 3.1.1.5
   1-Acyl-sn-glycero-3-phosphoglycerol (n-C18:1) + H2O -> Glycerophosphoglycerol + H+ + octadecenoate (n-C18:1)  (cytosol)
   Genes: HMPREF9501_RS07455

152. Lysophospholipase L2 (2-acylglycerophosphotidate, n-C12:0) (LPLIPAL2A120), EC 3.1.1.5
   2-dodecanoyl-sn-glycerol 3-phosphate + H2O -> laurate + Glycerol 3-phosphate + 2 H+  (cytosol)
   Genes: HMPREF9501_RS07455

153. Lysophospholipase L2 (2-acylglycerophosphotidate, n-C14:0) (LPLIPAL2A140), EC 3.1.1.5
   2-tetradecanoyl-sn-glycerol 3-phosphate + H2O -> Glycerol 3-phosphate + 2 H+ + tetradecanoate (n-C14:0)  (cytosol)
   Genes: HMPREF9501_RS07455

154. Lysophospholipase L2 (2-acylglycerophosphotidate, n-C14:1) (LPLIPAL2A141), EC 3.1.1.5
   2-tetradec-7-enoyl-sn-glycerol 3-phosphate + H2O -> Glycerol 3-phosphate + 2 H+ + tetradecenoate (n-C14:1)  (cytosol)
   Genes: HMPREF9501_RS07455

155. Lysophospholipase L2 (2-acylglycerophosphotidate, n-C16:0) (LPLIPAL2A160), EC 3.1.1.5
   2-hexadecanoyl-sn-glycerol 3-phosphate + H2O -> Glycerol 3-phosphate + 2 H+ + Hexadecanoate (n-C16:0)  (cytosol)
   Genes: HMPREF9501_RS07455

156. Lysophospholipase L2 (2-acylglycerophosphotidate, n-C16:1) (LPLIPAL2A161), EC 3.1.1.5
   2-hexadec-9-enoyl-sn-glycerol 3-phosphate + H2O -> Glycerol 3-phosphate + 2 H+ + Hexadecenoate (n-C16:1)  (cytosol)
   Genes: HMPREF9501_RS07455

157. Lysophospholipase L2 (2-acylglycerophosphotidate, n-C18:0) (LPLIPAL2A180), EC 3.1.1.5
   2-octadecanoyl-sn-glycerol 3-phosphate + H2O -> Glycerol 3-phosphate + 2 H+ + octadecanoate (n-C18:0)  (cytosol)
   Genes: HMPREF9501_RS07455

158. Lysophospholipase L2 (2-acylglycerophosphotidate, n-C18:1) (LPLIPAL2A181), EC 3.1.1.5
   2-octadec-11-enoyl-sn-glycerol 3-phosphate + H2O -> Glycerol 3-phosphate + 2 H+ + octadecenoate (n-C18:1)  (cytosol)
   Genes: HMPREF9501_RS07455

159. Lysophospholipase L2 (2-acylglycerophosphoethanolamine, n-C12:0) (LPLIPAL2E120), EC 3.1.1.5
   2-Acyl-sn-glycero-3-phosphoethanolamine (n-C12:0) + H2O -> laurate + sn-Glycero-3-phosphoethanolamine + H+  (cytosol)
   Genes: HMPREF9501_RS07455

160. Lysophospholipase L2 (2-acylglycerophosphoethanolamine, n-C14:0) (LPLIPAL2E140), EC 3.1.1.5
   2-Acyl-sn-glycero-3-phosphoethanolamine (n-C14:0) + H2O -> sn-Glycero-3-phosphoethanolamine + H+ + tetradecanoate (n-C14:0)  (cytosol)
   Genes: HMPREF9501_RS07455

161. Lysophospholipase L2 (2-acylglycerophosphoethanolamine, n-C14:1) (LPLIPAL2E141), EC 3.1.1.5
   2-Acyl-sn-glycero-3-phosphoethanolamine (n-C14:1) + H2O -> sn-Glycero-3-phosphoethanolamine + H+ + tetradecenoate (n-C14:1)  (cytosol)
   Genes: HMPREF9501_RS07455

162. Lysophospholipase L2 (2-acylglycerophosphoethanolamine, n-C16:0) (LPLIPAL2E160), EC 3.1.1.5
   2-Acyl-sn-glycero-3-phosphoethanolamine (n-C16:0) + H2O -> sn-Glycero-3-phosphoethanolamine + H+ + Hexadecanoate (n-C16:0)  (cytosol)
   Genes: HMPREF9501_RS07455

163. Lysophospholipase L2 (2-acylglycerophosphoethanolamine, n-C16:1) (LPLIPAL2E161), EC 3.1.1.5
   2-Acyl-sn-glycero-3-phosphoethanolamine (n-C16:1) + H2O -> sn-Glycero-3-phosphoethanolamine + H+ + Hexadecenoate (n-C16:1)  (cytosol)
   Genes: HMPREF9501_RS07455

164. Lysophospholipase L2 (2-acylglycerophosphoethanolamine, n-C18:0) (LPLIPAL2E180), EC 3.1.1.5
   2-Acyl-sn-glycero-3-phosphoethanolamine (n-C18:0) + H2O -> sn-Glycero-3-phosphoethanolamine + H+ + octadecanoate (n-C18:0)  (cytosol)
   Genes: HMPREF9501_RS07455

165. Lysophospholipase L2 (2-acylglycerophosphoethanolamine, n-C18:1) (LPLIPAL2E181), EC 3.1.1.5
   2-Acyl-sn-glycero-3-phosphoethanolamine (n-C18:1) + H2O -> sn-Glycero-3-phosphoethanolamine + H+ + octadecenoate (n-C18:1)  (cytosol)
   Genes: HMPREF9501_RS07455

166. Lysophospholipase L2 (2-acylglycerophosphoglycerol, n-C12:0) (LPLIPAL2G120), EC 3.1.1.5
   2-Acyl-sn-glycero-3-phosphoglycerol (n-C12:0) + H2O -> laurate + Glycerophosphoglycerol + H+  (cytosol)
   Genes: HMPREF9501_RS07455

167. Lysophospholipase L2 (2-acylglycerophosphoglycerol, n-C14:0) (LPLIPAL2G140), EC 3.1.1.5
   2-Acyl-sn-glycero-3-phosphoglycerol (n-C14:0) + H2O -> Glycerophosphoglycerol + H+ + tetradecanoate (n-C14:0)  (cytosol)
   Genes: HMPREF9501_RS07455

168. Lysophospholipase L2 (2-acylglycerophosphoglycerol, n-C14:1) (LPLIPAL2G141), EC 3.1.1.5
   2-Acyl-sn-glycero-3-phosphoglycerol (n-C14:1) + H2O -> Glycerophosphoglycerol + H+ + tetradecenoate (n-C14:1)  (cytosol)
   Genes: HMPREF9501_RS07455

169. Lysophospholipase L2 (2-acylglycerophosphoglycerol, n-C16:0) (LPLIPAL2G160), EC 3.1.1.5
   2-Acyl-sn-glycero-3-phosphoglycerol (n-C16:0) + H2O -> Glycerophosphoglycerol + H+ + Hexadecanoate (n-C16:0)  (cytosol)
   Genes: HMPREF9501_RS07455

170. Lysophospholipase L2 (2-acylglycerophosphoglycerol, n-C16:1) (LPLIPAL2G161), EC 3.1.1.5
   2-Acyl-sn-glycero-3-phosphoglycerol (n-C16:1) + H2O -> Glycerophosphoglycerol + H+ + Hexadecenoate (n-C16:1)  (cytosol)
   Genes: HMPREF9501_RS07455

171. Lysophospholipase L2 (2-acylglycerophosphoglycerol, n-C18:0) (LPLIPAL2G180), EC 3.1.1.5
   2-Acyl-sn-glycero-3-phosphoglycerol (n-C18:0) + H2O -> Glycerophosphoglycerol + H+ + octadecanoate (n-C18:0)  (cytosol)
   Genes: HMPREF9501_RS07455

172. Lysophospholipase L2 (2-acylglycerophosphoglycerol, n-C18:1) (LPLIPAL2G181), EC 3.1.1.5
   2-Acyl-sn-glycero-3-phosphoglycerol (n-C18:1) + H2O -> Glycerophosphoglycerol + H+ + octadecenoate (n-C18:1)  (cytosol)
   Genes: HMPREF9501_RS07455

173. Phosphoethanolamine Cytidyltransferase (PETHCT), EC 2.7.7.14
   CTP + O-phosphonatoethanaminium(1-) + H+ -> CDP-ethanolamine(1-) + Diphosphate  (cytosol)
   Genes: HMPREF9501_RS08120

174. Alkyl Acylglycerol Phosphoethanolamine Transferase (AGLPET)
   1-alkyl 2-acylglycerol + CDP-ethanolamine(1-) + H+ -> 1-alkyl 2-acylglycerol 3-phosphoethanolamine + CMP + H2O  (cytosol)
   Genes: HMPREF9501_RS18265 or WP_002355894.1

175. CDP-ethanolamine:N-acylsphingosine ethanolaminephosphotransferase (DAGEAPT)
   CDP-ethanolamine(1-) + N-acylsphingosine -> CMP + H+ + Ceramide phosphoethanolamine  (cytosol)
   Genes: WP_002356916.1 or WP_002399413.1